Path2Models BMID000000142788: Glyoxylate and dicarboxylate metabolism
Organism: Bordetella bronchiseptica 253
31 reactions and 64 genes.
The model assigns no subsystems; reactions are grouped by the KEGG pathway of their KEGG reaction, so a group may be only a fragment of its pathway. Arrows are two-way because the pipeline did not curate directions.

- H2O + cis-aconitate(3-) <=> isocitrate(3-) in the intracellular. isocitrate hydro-lyase (cis-aconitate-forming) (EC 4.2.1.3), encoded by BN112_1665 or BN112_1671 or BN112_2117 or BN112_4729. KEGG R01900.
- isocitrate(3-) <=> succinate(2-) + glyoxylate in the intracellular. isocitrate glyoxylate-lyase (succinate-forming) (EC 4.1.3.1), encoded by BN112_1142. KEGG R00479.
- L-serine + glyoxylate <=> glycine + 3-hydroxypyruvate in the intracellular. L-Serine:glyoxylate aminotransferase (EC 2.6.1.45), encoded by BN112_3752 or BN112_2727 or BN112_4074. KEGG R00588.
- (6R)-5,10-methylenetetrahydrofolate + H2O + glycine <=> L-serine + (6S)-5,6,7,8-tetrahydrofolate in the intracellular. 5,10-Methylenetetrahydrofolate:glycine hydroxymethyltransferase (EC 2.1.2.1), encoded by BN112_2727 or BN112_4074 or BN112_2588. KEGG R00945.
- H2O + 10-formyltetrahydrofolate(2-) <=> H(+) + formate + (6S)-5,6,7,8-tetrahydrofolate in the intracellular. 10-Formyltetrahydrofolate amidohydrolase (EC 3.5.1.10), encoded by BN112_4358 or BN112_4467. KEGG R00944.
- H(+) + L-kynurenine zwitterion + formate <=> N-formyl-L-kynurenine zwitterion + H2O in the intracellular. N-Formyl-L-kynurenine amidohydrolase (EC 3.5.1.9), encoded by BN112_1061. KEGG R01959.
- formamide + H2O <=> NH4(+) + formate in the intracellular. Formamide amidohydrolase (EC 3.5.1.49), encoded by BN112_2054. KEGG R00524.
- formate + NAD(+) <=> NADH(2-) + CO(2) in the intracellular. Formate:NAD+ oxidoreductase (EC 1.2.1.2), encoded by BN112_1393 or BN112_1395 or BN112_1396 or BN112_2136 or BN112_2137 or BN112_2138 or BN112_2140. KEGG R00519.
- glycine + (6S)-5,6,7,8-tetrahydrofolate + NAD(+) <=> NADH(2-) + CO(2) + NH4(+) + (6R)-5,10-methylenetetrahydrofolate in the intracellular. glycine synthase (EC 1.4.4.2, 1.8.1.4, 2.1.2.10), encoded by BN112_2587 or BN112_2588. KEGG R01221.
- H(+) + NADH(2-) + oxaloacetate <=> NAD(+) + (S)-malate in the intracellular. (S)-malate:NAD+ oxidoreductase (EC 1.1.1.299, 1.1.1.37, 1.1.1.38), encoded by BN112_4732. KEGG R00342.
- H2O + acetyl-CoA(4-) + glyoxylate <=> H(+) + CoA + (S)-malate in the intracellular. acetyl-CoA:glyoxylate C-acetyltransferase (thioester-hydrolysing, carboxymethyl-forming) (EC 2.3.3.9, 4.1.3.2), encoded by BN112_3317. KEGG R00472.
- H(+) + NADH(2-) + 3-hydroxypyruvate <=> D-glycerate + NAD(+) in the intracellular. D-Glycerate:NAD+ 2-oxidoreductase (EC 1.1.1.26, 1.1.1.29, 1.1.1.79, 1.1.1.81), encoded by BN112_1641 or BN112_2988. KEGG R01388.
- H(+) + 3-phospho-D-glycerate + ADP <=> D-glycerate + ATP in the intracellular. ATP:(R)-glycerate 3-phosphotransferase (EC 2.7.1.31), encoded by BN112_4304. KEGG R01514.
- H(+) + 3-hydroxypyruvate + NADPH <=> D-glycerate + NADP(+) in the intracellular. D-Glycerate:NADP+ 2-oxidoreductase (EC 1.1.1.79, 1.1.1.81, 1.1.1.92), encoded by BN112_1641 or BN112_2988. KEGG R01392.
- H(+) + NADPH + glyoxylate <=> glycolate + NADP(+) in the intracellular. glycolate:NADP+ oxidoreductase (EC 1.1.1.26, 1.1.1.79), encoded by BN112_1641 or BN112_2988 or BN112_1575 or BN112_1576 or BN112_1577. KEGG R00465.
- hydrogen peroxide + glyoxylate <=> glycolate + dioxygen in the intracellular. Glycolate:oxygen 2-oxidoreductase (EC 1.1.3.-, 1.1.3.15), encoded by BN112_1575 or BN112_1576 or BN112_1577 or BN112_1641 or BN112_2988. KEGG R00475.
- H2O + 2-phosphonatoglycolate(3-) <=> glycolate + phosphate in the intracellular. 2-Phosphoglycolate phosphohydrolase (EC 3.1.3.18), encoded by BN112_1280 or BN112_3167 or BN112_3798 or BN112_4648. KEGG R01334.
- H(+) + NADH(2-) + glyoxylate <=> glycolate + NAD(+) in the intracellular. Glycolate:NAD+ oxidoreductase (EC 1.1.1.26, 1.1.1.29, 1.1.1.79), encoded by BN112_1575 or BN112_1576 or BN112_1577 or BN112_1641 or BN112_2988. KEGG R00717.
- AH2 + glyoxylate <=> glycolate + an oxidized electron acceptor in the intracellular. glycolate:acceptor 2-oxidoreductase (EC 1.1.99.14), encoded by BN112_1575 or BN112_1576 or BN112_1577 or BN112_1641 or BN112_2988. KEGG R00476.
- H(+) + NADH(2-) + 2-hydroxy-3-oxosuccinate(2-) <=> (2R,3S)-tartrate + NAD(+) in the intracellular. meso-tartrate:NAD+ oxidoreductase (EC 1.1.1.93, 1.3.1.7), encoded by BN112_1629 or BN112_3883. KEGG R02544, R02545.
- H(+) + NADH(2-) + 2-hydroxy-3-oxosuccinate(2-) <=> NAD(+) + L-tartrate in the intracellular. R06180 (EC 1.1.1.93), encoded by BN112_1629 or BN112_3883. KEGG R06180.
- 2 H(+) + 3-phospho-D-glycerate + 2-phosphonatoglycolate(3-) <=> D-ribulose 1,5-bisphosphate(4-) + dioxygen in the intracellular. D-Ribulose 1,5-bisphosphate oxygenase (EC 4.1.1.-, 4.1.1.39), encoded by BN112_2412 or BN112_0518 or BN112_1039 or BN112_2127. KEGG R03140.
- 2 H2O + dioxygen <=> 2 hydrogen peroxide in the intracellular. hydrogen-peroxide:hydrogen-peroxide oxidoreductase (EC 1.11.1.21, 1.11.1.6), encoded by BN112_3431. KEGG R00009.
- H(+) + acetoacetyl-CoA(4-) + NADPH <=> (R)-3-hydroxybutanoyl-CoA(4-) + NADP(+) in the intracellular. (R)-3-Hydroxybutanoyl-CoA:NADP+ oxidoreductase (EC 1.1.1.36), encoded by BN112_4769. KEGG R01977.
- H2O + crotonoyl-CoA(4-) <=> (R)-3-hydroxybutanoyl-CoA(4-) in the intracellular. (3R)-3-Hydroxybutanoyl-CoA hydro-lyase (EC 1.1.1.36, 4.2.1.55), encoded by BN112_3667 or BN112_3719 or BN112_4111. KEGG R03027.
- H(+) + L-glutamine zwitterion + ADP + phosphate <=> NH4(+) + ATP + L-glutamate in the intracellular. L-Glutamate:ammonia ligase (ADP-forming) (EC 6.3.1.2), encoded by BN112_0756. KEGG R00253.
- 2-oxoglutarate + glycine <=> glyoxylate + L-glutamate in the intracellular. Glycine:2-oxoglutarate aminotransferase (EC 2.6.1.4, 2.6.1.44), encoded by BN112_3752. KEGG R00372.
- 3-hydroxypyruvate <=> 2-hydroxy-3-oxopropanoate in the intracellular. hydroxypyruvate aldose-ketose-isomerase (EC 5.3.1.22), encoded by BN112_0269. KEGG R01394.
- H2O + cis-aconitate(3-) <=> citrate in the intracellular. citrate hydro-lyase (cis-aconitate-forming) (EC 4.2.1.3, 4.2.1.4), encoded by BN112_1665 or BN112_1671 or BN112_2117 or BN112_4729. KEGG R01325.
- H2O + acetyl-CoA(4-) + oxaloacetate <=> H(+) + CoA + citrate in the intracellular. acetyl-CoA:oxaloacetate C-acetyltransferase (thioester-hydrolysing) (EC 2.3.3.1, 2.3.3.3, 4.1.3.7), encoded by BN112_0624 or BN112_4739 or BN112_0466 or BN112_0628 or BN112_2850 or BN112_3061 or BN112_4325 or BN112_4455. KEGG R00351.
- CoA + acetoacetyl-CoA(4-) <=> 2 acetyl-CoA(4-) in the intracellular. Acetyl-CoA:acetyl-CoA C-acetyltransferase (EC 2.3.1.16, 2.3.1.9), encoded by BN112_0577 or BN112_0942 or BN112_1167 or BN112_1720 or BN112_2770 or BN112_2825 or BN112_2875 or BN112_3478 or BN112_4165 or BN112_4817. KEGG R00238.